Pathway: Metabolic pathways - Escherichia coli O157:H7 EDL933 (EHEC) (part 1 of 10)
KEGG pathway ece01100
Organism: Escherichia coli O157:H7 EDL933 (EHEC) (Prokaryotes > Bacteria > Enterobacteria > Escherichia)
Projected from a reference pathway through KEGG orthologs, so not all of it need apply to this organism.
Class: Pathway map

## Fatty acid biosynthesis, elongation (module M00083, complete in this genome)
1) Acetyl-[acyl-carrier protein] + Malonyl-[acyl-carrier protein] <=> Acetoacetyl-[acp]. Acetyl-[acyl-carrier protein] + Malonyl-[acyl-carrier protein] <=> Acetoacetyl-[acp] + CO2 + Acyl-carrier protein (R04355, EC 2.3.1.179, 2.3.1.41). Catalysed by 3-oxoacyl-[acyl-carrier-protein] synthase I: fabB (Z3586), Z4863; 3-oxoacyl-[acyl-carrier-protein] synthase II: fabF (Z1734), Z4866.
2) Acetoacetyl-[acp] <=> (3R)-3-Hydroxybutanoyl-[acyl-carrier protein]. (3R)-3-Hydroxybutanoyl-[acyl-carrier protein] + NADP+ <=> Acetoacetyl-[acp] + NADPH + H+ (R04533, EC 1.1.1.100). Catalysed by 3-oxoacyl-[acyl-carrier protein] reductase: fabG (Z1732), Z4865.
3) (3R)-3-Hydroxybutanoyl-[acyl-carrier protein] <=> But-2-enoyl-[acyl-carrier protein]. (3R)-3-Hydroxybutanoyl-[acyl-carrier protein] <=> But-2-enoyl-[acyl-carrier protein] + H2O (R04428, EC 4.2.1.59). Catalysed by 3-hydroxyacyl-[acyl-carrier protein] dehydratase / trans-2-decenoyl-[acyl-carrier protein] isomerase: fabA (Z1304); 3-hydroxyacyl-[acyl-carrier-protein] dehydratase: fabZ (Z0192).
4) But-2-enoyl-[acyl-carrier protein] <=> Butyryl-[acp]. Butyryl-[acp] + NAD+ <=> But-2-enoyl-[acyl-carrier protein] + NADH + H+ (R04429, EC 1.3.1.9). Catalysed by enoyl-[acyl-carrier protein] reductase I: fabI (Z2512). Alternatively: Butyryl-[acp] + NADP+ <=> But-2-enoyl-[acyl-carrier protein] + NADPH + H+ (R04430, EC 1.3.1.10). Catalysed by enoyl-[acyl-carrier protein] reductase I: fabI.
5) Butyryl-[acp] + Malonyl-[acyl-carrier protein] <=> 3-Oxohexanoyl-[acp]. Butyryl-[acp] + Malonyl-[acyl-carrier protein] <=> 3-Oxohexanoyl-[acp] + CO2 + Acyl-carrier protein (R04952, EC 2.3.1.179, 2.3.1.41). Catalysed by 3-oxoacyl-[acyl-carrier-protein] synthase I: fabB, Z4863; 3-oxoacyl-[acyl-carrier-protein] synthase II: fabF, Z4866.
6) 3-Oxohexanoyl-[acp] <=> (3R)-3-Hydroxyhexanoyl-[acyl-carrier protein]. (3R)-3-Hydroxyhexanoyl-[acyl-carrier protein] + NADP+ <=> 3-Oxohexanoyl-[acp] + NADPH + H+ (R04953, EC 1.1.1.100). Catalysed by 3-oxoacyl-[acyl-carrier protein] reductase: fabG, Z4865.
7) (3R)-3-Hydroxyhexanoyl-[acyl-carrier protein] <=> trans-Hex-2-enoyl-[acp]. (3R)-3-Hydroxyhexanoyl-[acyl-carrier protein] <=> trans-Hex-2-enoyl-[acp] + H2O (R04954, EC 4.2.1.59). Catalysed by 3-hydroxyacyl-[acyl-carrier protein] dehydratase / trans-2-decenoyl-[acyl-carrier protein] isomerase: fabA; 3-hydroxyacyl-[acyl-carrier-protein] dehydratase: fabZ.
8) trans-Hex-2-enoyl-[acp] <=> Hexanoyl-[acp]. Hexanoyl-[acp] + NAD+ <=> trans-Hex-2-enoyl-[acp] + NADH + H+ (R04955, EC 1.3.1.9). Catalysed by enoyl-[acyl-carrier protein] reductase I: fabI. Alternatively: Hexanoyl-[acp] + NADP+ <=> trans-Hex-2-enoyl-[acp] + NADPH + H+ (R04956, EC 1.3.1.10). Catalysed by enoyl-[acyl-carrier protein] reductase I: fabI.
9) Hexanoyl-[acp] + Malonyl-[acyl-carrier protein] <=> 3-Oxooctanoyl-[acp]. Hexanoyl-[acp] + Malonyl-[acyl-carrier protein] <=> 3-Oxooctanoyl-[acp] + CO2 + Acyl-carrier protein (R04957, EC 2.3.1.179, 2.3.1.41). Catalysed by 3-oxoacyl-[acyl-carrier-protein] synthase I: fabB, Z4863; 3-oxoacyl-[acyl-carrier-protein] synthase II: fabF, Z4866.
10) 3-Oxooctanoyl-[acp] <=> (3R)-3-Hydroxyoctanoyl-[acyl-carrier protein]. (3R)-3-Hydroxyoctanoyl-[acyl-carrier protein] + NADP+ <=> 3-Oxooctanoyl-[acp] + NADPH + H+ (R04536, EC 1.1.1.100). Catalysed by 3-oxoacyl-[acyl-carrier protein] reductase: fabG, Z4865.
11) (3R)-3-Hydroxyoctanoyl-[acyl-carrier protein] <=> trans-Oct-2-enoyl-[acp]. (3R)-3-Hydroxyoctanoyl-[acyl-carrier protein] <=> trans-Oct-2-enoyl-[acp] + H2O (R04537, EC 4.2.1.59). Catalysed by 3-hydroxyacyl-[acyl-carrier protein] dehydratase / trans-2-decenoyl-[acyl-carrier protein] isomerase: fabA; 3-hydroxyacyl-[acyl-carrier-protein] dehydratase: fabZ.
12) trans-Oct-2-enoyl-[acp] <=> Octanoyl-[acp]. Octanoyl-[acp] + NAD+ <=> trans-Oct-2-enoyl-[acp] + NADH + H+ (R04958, EC 1.3.1.9). Catalysed by enoyl-[acyl-carrier protein] reductase I: fabI. Alternatively: Octanoyl-[acp] + NADP+ <=> trans-Oct-2-enoyl-[acp] + NADPH + H+ (R04959, EC 1.3.1.10). Catalysed by enoyl-[acyl-carrier protein] reductase I: fabI.
13) Octanoyl-[acp] + Malonyl-[acyl-carrier protein] <=> 3-Oxodecanoyl-[acp]. Octanoyl-[acp] + Malonyl-[acyl-carrier protein] <=> 3-Oxodecanoyl-[acp] + CO2 + Acyl-carrier protein (R04960, EC 2.3.1.179, 2.3.1.41). Catalysed by 3-oxoacyl-[acyl-carrier-protein] synthase I: fabB, Z4863; 3-oxoacyl-[acyl-carrier-protein] synthase II: fabF, Z4866.
14) 3-Oxodecanoyl-[acp] <=> (3R)-3-Hydroxydecanoyl-[acyl-carrier protein]. (3R)-3-Hydroxydecanoyl-[acyl-carrier protein] + NADP+ <=> 3-Oxodecanoyl-[acp] + NADPH (R04534, EC 1.1.1.100). Catalysed by 3-oxoacyl-[acyl-carrier protein] reductase: fabG, Z4865.
15) (3R)-3-Hydroxydecanoyl-[acyl-carrier protein] <=> trans-Dec-2-enoyl-[acp]. (3R)-3-Hydroxydecanoyl-[acyl-carrier protein] <=> trans-Dec-2-enoyl-[acp] + H2O (R04535, EC 4.2.1.59). Catalysed by 3-hydroxyacyl-[acyl-carrier protein] dehydratase / trans-2-decenoyl-[acyl-carrier protein] isomerase: fabA; 3-hydroxyacyl-[acyl-carrier-protein] dehydratase: fabZ.
16) trans-Dec-2-enoyl-[acp] <=> Decanoyl-[acp]. Decanoyl-[acp] + NAD+ <=> trans-Dec-2-enoyl-[acp] + NADH + H+ (R04961, EC 1.3.1.9). Catalysed by enoyl-[acyl-carrier protein] reductase I: fabI. Alternatively: Decanoyl-[acp] + NADP+ <=> trans-Dec-2-enoyl-[acp] + NADPH + H+ (R04962, EC 1.3.1.10). Catalysed by enoyl-[acyl-carrier protein] reductase I: fabI.
17) Decanoyl-[acp] + Malonyl-[acyl-carrier protein] <=> 3-Oxododecanoyl-[acp]. Decanoyl-[acp] + Malonyl-[acyl-carrier protein] <=> 3-Oxododecanoyl-[acp] + CO2 + Acyl-carrier protein (R04963, EC 2.3.1.179, 2.3.1.41). Catalysed by 3-oxoacyl-[acyl-carrier-protein] synthase I: fabB, Z4863; 3-oxoacyl-[acyl-carrier-protein] synthase II: fabF, Z4866.
18) 3-Oxododecanoyl-[acp] <=> (3R)-3-Hydroxydodecanoyl-[acyl-carrier protein]. (3R)-3-Hydroxydodecanoyl-[acyl-carrier protein] + NADP+ <=> 3-Oxododecanoyl-[acp] + NADPH + H+ (R04964, EC 1.1.1.100). Catalysed by 3-oxoacyl-[acyl-carrier protein] reductase: fabG, Z4865.
19) (3R)-3-Hydroxydodecanoyl-[acyl-carrier protein] <=> trans-Dodec-2-enoyl-[acp]. (3R)-3-Hydroxydodecanoyl-[acyl-carrier protein] <=> trans-Dodec-2-enoyl-[acp] + H2O (R04965, EC 4.2.1.59). Catalysed by 3-hydroxyacyl-[acyl-carrier protein] dehydratase / trans-2-decenoyl-[acyl-carrier protein] isomerase: fabA; 3-hydroxyacyl-[acyl-carrier-protein] dehydratase: fabZ.
20) trans-Dodec-2-enoyl-[acp] <=> Dodecanoyl-[acyl-carrier protein]. Dodecanoyl-[acyl-carrier protein] + NAD+ <=> trans-Dodec-2-enoyl-[acp] + NADH + H+ (R04724, EC 1.3.1.9). Catalysed by enoyl-[acyl-carrier protein] reductase I: fabI. Alternatively: Dodecanoyl-[acyl-carrier protein] + NADP+ <=> trans-Dodec-2-enoyl-[acp] + NADPH + H+ (R04725, EC 1.3.1.10). Catalysed by enoyl-[acyl-carrier protein] reductase I: fabI.
21) Dodecanoyl-[acyl-carrier protein] + Malonyl-[acyl-carrier protein] <=> 3-Oxotetradecanoyl-[acp]. Dodecanoyl-[acyl-carrier protein] + Malonyl-[acyl-carrier protein] <=> 3-Oxotetradecanoyl-[acp] + CO2 + Acyl-carrier protein (R04726, EC 2.3.1.179, 2.3.1.41). Catalysed by 3-oxoacyl-[acyl-carrier-protein] synthase I: fabB, Z4863; 3-oxoacyl-[acyl-carrier-protein] synthase II: fabF, Z4866.
22) 3-Oxotetradecanoyl-[acp] <=> (3R)-3-Hydroxytetradecanoyl-[acyl-carrier protein]. (3R)-3-Hydroxytetradecanoyl-[acyl-carrier protein] + NADP+ <=> 3-Oxotetradecanoyl-[acp] + NADPH + H+ (R04566, EC 1.1.1.100). Catalysed by 3-oxoacyl-[acyl-carrier protein] reductase: fabG, Z4865.
23) (3R)-3-Hydroxytetradecanoyl-[acyl-carrier protein] <=> trans-Tetradec-2-enoyl-[acp]. (3R)-3-Hydroxytetradecanoyl-[acyl-carrier protein] <=> trans-Tetradec-2-enoyl-[acp] + H2O (R04568, EC 4.2.1.59). Catalysed by 3-hydroxyacyl-[acyl-carrier protein] dehydratase / trans-2-decenoyl-[acyl-carrier protein] isomerase: fabA; 3-hydroxyacyl-[acyl-carrier-protein] dehydratase: fabZ.
24) trans-Tetradec-2-enoyl-[acp] <=> Tetradecanoyl-[acp]. Tetradecanoyl-[acp] + NAD+ <=> trans-Tetradec-2-enoyl-[acp] + NADH + H+ (R04966, EC 1.3.1.9). Catalysed by enoyl-[acyl-carrier protein] reductase I: fabI. Alternatively: Tetradecanoyl-[acp] + NADP+ <=> trans-Tetradec-2-enoyl-[acp] + NADPH + H+ (R04967, EC 1.3.1.10). Catalysed by enoyl-[acyl-carrier protein] reductase I: fabI.
25) Tetradecanoyl-[acp] + Malonyl-[acyl-carrier protein] <=> 3-Oxohexadecanoyl-[acp]. Tetradecanoyl-[acp] + Malonyl-[acyl-carrier protein] <=> 3-Oxohexadecanoyl-[acp] + CO2 + Acyl-carrier protein (R04968, EC 2.3.1.179, 2.3.1.41). Catalysed by 3-oxoacyl-[acyl-carrier-protein] synthase I: fabB, Z4863; 3-oxoacyl-[acyl-carrier-protein] synthase II: fabF, Z4866.
26) 3-Oxohexadecanoyl-[acp] <=> (3R)-3-Hydroxypalmitoyl-[acyl-carrier protein]. (3R)-3-Hydroxypalmitoyl-[acyl-carrier protein] + NADP+ <=> 3-Oxohexadecanoyl-[acp] + NADPH + H+ (R04543, EC 1.1.1.100). Catalysed by 3-oxoacyl-[acyl-carrier protein] reductase: fabG, Z4865.
27) (3R)-3-Hydroxypalmitoyl-[acyl-carrier protein] <=> trans-Hexadec-2-enoyl-[acp]. (3R)-3-Hydroxypalmitoyl-[acyl-carrier protein] <=> trans-Hexadec-2-enoyl-[acp] + H2O (R04544, EC 4.2.1.59). Catalysed by 3-hydroxyacyl-[acyl-carrier protein] dehydratase / trans-2-decenoyl-[acyl-carrier protein] isomerase: fabA; 3-hydroxyacyl-[acyl-carrier-protein] dehydratase: fabZ.
28) trans-Hexadec-2-enoyl-[acp] <=> Hexadecanoyl-[acp]. Hexadecanoyl-[acp] + NAD+ <=> trans-Hexadec-2-enoyl-[acp] + NADH + H+ (R04969, EC 1.3.1.9). Catalysed by enoyl-[acyl-carrier protein] reductase I: fabI. Alternatively: Hexadecanoyl-[acp] + NADP+ <=> trans-Hexadec-2-enoyl-[acp] + NADPH + H+ (R04970, EC 1.3.1.10). Catalysed by enoyl-[acyl-carrier protein] reductase I: fabI.

## beta-Oxidation (module M00087, complete in this genome)
1) Palmitoyl-CoA <=> trans-Hexadec-2-enoyl-CoA. Palmitoyl-CoA + FAD <=> trans-Hexadec-2-enoyl-CoA + FADH2 (R01279, EC 1.3.99.-). Catalysed by acyl-CoA dehydrogenase: yafH (Z0278).
2) trans-Hexadec-2-enoyl-CoA <=> (S)-3-Hydroxyhexadecanoyl-CoA. (S)-3-Hydroxyhexadecanoyl-CoA <=> trans-Hexadec-2-enoyl-CoA + H2O (R04738, EC 4.2.1.17). Catalysed by 3-hydroxyacyl-CoA dehydrogenase / enoyl-CoA hydratase / 3-hydroxybutyryl-CoA epimerase: Z3604; 3-hydroxyacyl-CoA dehydrogenase / enoyl-CoA hydratase / 3-hydroxybutyryl-CoA epimerase / enoyl-CoA isomerase: fadB (Z5367).
3) (S)-3-Hydroxyhexadecanoyl-CoA <=> 3-Oxopalmitoyl-CoA. (S)-3-Hydroxyhexadecanoyl-CoA + NAD+ <=> 3-Oxopalmitoyl-CoA + NADH + H+ (R04737, EC 1.1.1.35). Catalysed by 3-hydroxyacyl-CoA dehydrogenase / enoyl-CoA hydratase / 3-hydroxybutyryl-CoA epimerase: Z3604; 3-hydroxyacyl-CoA dehydrogenase / enoyl-CoA hydratase / 3-hydroxybutyryl-CoA epimerase / enoyl-CoA isomerase: fadB.
4) 3-Oxopalmitoyl-CoA <=> Tetradecanoyl-CoA + Acetyl-CoA. Tetradecanoyl-CoA + Acetyl-CoA <=> CoA + 3-Oxopalmitoyl-CoA (R03991, EC 2.3.1.16). Catalysed by acetyl-CoA acyltransferase: Z3605, fadA (Z5366).
5) Tetradecanoyl-CoA <=> trans-Tetradec-2-enoyl-CoA. Tetradecanoyl-CoA + FAD <=> trans-Tetradec-2-enoyl-CoA + FADH2 (R03990, EC 1.3.99.-). Catalysed by acyl-CoA dehydrogenase: yafH.
6) trans-Tetradec-2-enoyl-CoA <=> (S)-3-Hydroxytetradecanoyl-CoA. (S)-3-Hydroxytetradecanoyl-CoA <=> trans-Tetradec-2-enoyl-CoA + H2O (R04740, EC 4.2.1.17). Catalysed by 3-hydroxyacyl-CoA dehydrogenase / enoyl-CoA hydratase / 3-hydroxybutyryl-CoA epimerase: Z3604; 3-hydroxyacyl-CoA dehydrogenase / enoyl-CoA hydratase / 3-hydroxybutyryl-CoA epimerase / enoyl-CoA isomerase: fadB.
7) (S)-3-Hydroxytetradecanoyl-CoA <=> 3-Oxotetradecanoyl-CoA. (S)-3-Hydroxytetradecanoyl-CoA + NAD+ <=> 3-Oxotetradecanoyl-CoA + NADH (R04739, EC 1.1.1.35). Catalysed by 3-hydroxyacyl-CoA dehydrogenase / enoyl-CoA hydratase / 3-hydroxybutyryl-CoA epimerase: Z3604; 3-hydroxyacyl-CoA dehydrogenase / enoyl-CoA hydratase / 3-hydroxybutyryl-CoA epimerase / enoyl-CoA isomerase: fadB.
8) 3-Oxotetradecanoyl-CoA <=> Lauroyl-CoA + Acetyl-CoA. Lauroyl-CoA + Acetyl-CoA <=> CoA + 3-Oxotetradecanoyl-CoA (R03858, EC 2.3.1.16). Catalysed by acetyl-CoA acyltransferase: Z3605, fadA.
9) Lauroyl-CoA <=> 2-trans-Dodecenoyl-CoA. Lauroyl-CoA + FAD <=> 2-trans-Dodecenoyl-CoA + FADH2 (R03857, EC 1.3.99.-). Catalysed by acyl-CoA dehydrogenase: yafH.
10) 2-trans-Dodecenoyl-CoA <=> (S)-3-Hydroxydodecanoyl-CoA. (S)-3-Hydroxydodecanoyl-CoA <=> 2-trans-Dodecenoyl-CoA + H2O (R04170, EC 4.2.1.17). Catalysed by 3-hydroxyacyl-CoA dehydrogenase / enoyl-CoA hydratase / 3-hydroxybutyryl-CoA epimerase: Z3604; 3-hydroxyacyl-CoA dehydrogenase / enoyl-CoA hydratase / 3-hydroxybutyryl-CoA epimerase / enoyl-CoA isomerase: fadB.
11) (S)-3-Hydroxydodecanoyl-CoA <=> 3-Oxododecanoyl-CoA. (S)-3-Hydroxydodecanoyl-CoA + NAD+ <=> 3-Oxododecanoyl-CoA + NADH + H+ (R04741, EC 1.1.1.35). Catalysed by 3-hydroxyacyl-CoA dehydrogenase / enoyl-CoA hydratase / 3-hydroxybutyryl-CoA epimerase: Z3604; 3-hydroxyacyl-CoA dehydrogenase / enoyl-CoA hydratase / 3-hydroxybutyryl-CoA epimerase / enoyl-CoA isomerase: fadB.
12) 3-Oxododecanoyl-CoA <=> Decanoyl-CoA + Acetyl-CoA. Decanoyl-CoA + Acetyl-CoA <=> CoA + 3-Oxododecanoyl-CoA (R04742, EC 2.3.1.16). Catalysed by acetyl-CoA acyltransferase: Z3605, fadA.
13) Decanoyl-CoA <=> trans-Dec-2-enoyl-CoA. Decanoyl-CoA + FAD <=> trans-Dec-2-enoyl-CoA + FADH2 (R04754, EC 1.3.99.-). Catalysed by acyl-CoA dehydrogenase: yafH.
14) trans-Dec-2-enoyl-CoA <=> (S)-Hydroxydecanoyl-CoA. (S)-Hydroxydecanoyl-CoA <=> trans-Dec-2-enoyl-CoA + H2O (R04744, EC 4.2.1.17). Catalysed by 3-hydroxyacyl-CoA dehydrogenase / enoyl-CoA hydratase / 3-hydroxybutyryl-CoA epimerase: Z3604; 3-hydroxyacyl-CoA dehydrogenase / enoyl-CoA hydratase / 3-hydroxybutyryl-CoA epimerase / enoyl-CoA isomerase: fadB.
15) (S)-Hydroxydecanoyl-CoA <=> 3-Oxodecanoyl-CoA. Reaction R04743. No gene is listed for this step.
16) 3-Oxodecanoyl-CoA <=> Octanoyl-CoA + Acetyl-CoA. Octanoyl-CoA + Acetyl-CoA <=> CoA + 3-Oxodecanoyl-CoA (R03778, EC 2.3.1.16). Catalysed by acetyl-CoA acyltransferase: Z3605, fadA.
17) Octanoyl-CoA <=> trans-Oct-2-enoyl-CoA. Octanoyl-CoA + FAD <=> trans-Oct-2-enoyl-CoA + FADH2 (R03777, EC 1.3.99.-). Catalysed by acyl-CoA dehydrogenase: yafH.
18) trans-Oct-2-enoyl-CoA <=> (S)-3-Hydroxyoctanoyl-CoA. (S)-3-Hydroxyoctanoyl-CoA <=> trans-Oct-2-enoyl-CoA + H2O (R04746, EC 4.2.1.17). Catalysed by 3-hydroxyacyl-CoA dehydrogenase / enoyl-CoA hydratase / 3-hydroxybutyryl-CoA epimerase: Z3604; 3-hydroxyacyl-CoA dehydrogenase / enoyl-CoA hydratase / 3-hydroxybutyryl-CoA epimerase / enoyl-CoA isomerase: fadB.
19) (S)-3-Hydroxyoctanoyl-CoA <=> 3-Oxooctanoyl-CoA. (S)-3-Hydroxyoctanoyl-CoA + NAD+ <=> 3-Oxooctanoyl-CoA + NADH + H+ (R04745, EC 1.1.1.35). Catalysed by 3-hydroxyacyl-CoA dehydrogenase / enoyl-CoA hydratase / 3-hydroxybutyryl-CoA epimerase: Z3604; 3-hydroxyacyl-CoA dehydrogenase / enoyl-CoA hydratase / 3-hydroxybutyryl-CoA epimerase / enoyl-CoA isomerase: fadB.
20) 3-Oxooctanoyl-CoA <=> Hexanoyl-CoA + Acetyl-CoA. Hexanoyl-CoA + Acetyl-CoA <=> CoA + 3-Oxooctanoyl-CoA (R04747, EC 2.3.1.16). Catalysed by acetyl-CoA acyltransferase: Z3605, fadA.
21) Hexanoyl-CoA <=> trans-Hex-2-enoyl-CoA. Hexanoyl-CoA + FAD <=> trans-Hex-2-enoyl-CoA + FADH2 (R04751, EC 1.3.99.-). Catalysed by acyl-CoA dehydrogenase: yafH.
22) trans-Hex-2-enoyl-CoA <=> (S)-Hydroxyhexanoyl-CoA. (S)-Hydroxyhexanoyl-CoA <=> trans-Hex-2-enoyl-CoA + H2O (R04749, EC 4.2.1.17). Catalysed by 3-hydroxyacyl-CoA dehydrogenase / enoyl-CoA hydratase / 3-hydroxybutyryl-CoA epimerase: Z3604; 3-hydroxyacyl-CoA dehydrogenase / enoyl-CoA hydratase / 3-hydroxybutyryl-CoA epimerase / enoyl-CoA isomerase: fadB.
23) (S)-Hydroxyhexanoyl-CoA <=> 3-Oxohexanoyl-CoA. (S)-Hydroxyhexanoyl-CoA + NAD+ <=> 3-Oxohexanoyl-CoA + NADH + H+ (R04748, EC 1.1.1.35). Catalysed by 3-hydroxyacyl-CoA dehydrogenase / enoyl-CoA hydratase / 3-hydroxybutyryl-CoA epimerase: Z3604; 3-hydroxyacyl-CoA dehydrogenase / enoyl-CoA hydratase / 3-hydroxybutyryl-CoA epimerase / enoyl-CoA isomerase: fadB.
24) 3-Oxohexanoyl-CoA <=> Butanoyl-CoA + Acetyl-CoA. Acetyl-CoA + Butanoyl-CoA <=> CoA + 3-Oxohexanoyl-CoA (R01177, EC 2.3.1.16, 2.3.1.9). Catalysed by acetyl-CoA C-acetyltransferase: yqeF (Z4164); acetyl-CoA acyltransferase: Z3605, fadA.
25) Butanoyl-CoA <=> Crotonoyl-CoA. Butanoyl-CoA + FAD <=> FADH2 + Crotonoyl-CoA (R01175, EC 1.3.99.-). Catalysed by acyl-CoA dehydrogenase: yafH.
26) Crotonoyl-CoA <=> (S)-3-Hydroxybutanoyl-CoA. (S)-3-Hydroxybutanoyl-CoA <=> Crotonoyl-CoA + H2O (R03026, EC 4.2.1.17). Catalysed by 3-hydroxyacyl-CoA dehydrogenase / enoyl-CoA hydratase / 3-hydroxybutyryl-CoA epimerase: Z3604; 3-hydroxyacyl-CoA dehydrogenase / enoyl-CoA hydratase / 3-hydroxybutyryl-CoA epimerase / enoyl-CoA isomerase: fadB.
27) (S)-3-Hydroxybutanoyl-CoA <=> Acetoacetyl-CoA. (S)-3-Hydroxybutanoyl-CoA + NAD+ <=> Acetoacetyl-CoA + NADH + H+ (R01975, EC 1.1.1.35). Catalysed by 3-hydroxyacyl-CoA dehydrogenase / enoyl-CoA hydratase / 3-hydroxybutyryl-CoA epimerase: Z3604; 3-hydroxyacyl-CoA dehydrogenase / enoyl-CoA hydratase / 3-hydroxybutyryl-CoA epimerase / enoyl-CoA isomerase: fadB.
28) Acetoacetyl-CoA <=> Acetyl-CoA. 2 Acetyl-CoA <=> CoA + Acetoacetyl-CoA (R00238, EC 2.3.1.16, 2.3.1.9). Catalysed by acetyl-CoA C-acetyltransferase: yqeF; acetyl-CoA acyltransferase: Z3605, fadA.

## Tetrahydrofolate biosynthesis, GTP => THF (module M00126, complete in this genome)
1) GTP <=> Formamidopyrimidine nucleoside triphosphate. GTP + H2O <=> Formamidopyrimidine nucleoside triphosphate (R00428, EC 3.5.4.16). Catalysed by GTP cyclohydrolase IA: folE (Z3409).
2) Formamidopyrimidine nucleoside triphosphate <=> 2,5-Diaminopyrimidine nucleoside triphosphate. Formamidopyrimidine nucleoside triphosphate + H2O <=> 2,5-Diaminopyrimidine nucleoside triphosphate + Formate (R05046, EC 3.5.4.16). Catalysed by GTP cyclohydrolase IA: folE.
3) 2,5-Diaminopyrimidine nucleoside triphosphate <=> 2,5-Diamino-6-(5'-triphosphoryl-3',4'-trihydroxy-2'-oxopentyl)-amino-4-oxopyrimidine (R05048, EC 3.5.4.16). Catalysed by GTP cyclohydrolase IA: folE.
4) 2,5-Diamino-6-(5'-triphosphoryl-3',4'-trihydroxy-2'-oxopentyl)-amino-4-oxopyrimidine <=> 7,8-Dihydroneopterin 3'-triphosphate. 7,8-Dihydroneopterin 3'-triphosphate + H2O <=> 2,5-Diamino-6-(5'-triphosphoryl-3',4'-trihydroxy-2'-oxopentyl)-amino-4-oxopyrimidine (R04639, EC 3.5.4.16). Catalysed by GTP cyclohydrolase IA: folE.
5) 7,8-Dihydroneopterin 3'-triphosphate <=> Dihydroneopterin phosphate. 7,8-Dihydroneopterin 3'-triphosphate + H2O <=> Dihydroneopterin phosphate + Diphosphate (R04638, EC 3.6.1.67). Catalysed by dihydroneopterin triphosphate diphosphatase: Z2917.
6) Dihydroneopterin phosphate <=> 7,8-Dihydroneopterin. Reaction R04621. No gene is listed for this step.
- Alternative to steps 5-6: 7,8-Dihydroneopterin 3'-triphosphate <=> 7,8-Dihydroneopterin. 7,8-Dihydroneopterin 3'-triphosphate + 3 H2O <=> 7,8-Dihydroneopterin + 3 Orthophosphate (R04620, EC 3.1.3.1). Catalysed by alkaline phosphatase: phoA (Z0479).
7) 7,8-Dihydroneopterin <=> 6-(Hydroxymethyl)-7,8-dihydropterin. 7,8-Dihydroneopterin <=> Glycolaldehyde + 6-(Hydroxymethyl)-7,8-dihydropterin (R03504, EC 4.1.2.25). Catalysed by 7,8-dihydroneopterin aldolase/epimerase/oxygenase: ygiG (Z4411).
8) 6-(Hydroxymethyl)-7,8-dihydropterin <=> 6-Hydroxymethyl-7,8-dihydropterin diphosphate. ATP + 6-(Hydroxymethyl)-7,8-dihydropterin <=> AMP + 6-Hydroxymethyl-7,8-dihydropterin diphosphate (R03503, EC 2.7.6.3). Catalysed by 2-amino-4-hydroxy-6-hydroxymethyldihydropteridine diphosphokinase: folK (Z0153).
9) From the product of step 7: 6-(Hydroxymethyl)-7,8-dihydropterin <=> Dihydropteroate. 6-(Hydroxymethyl)-7,8-dihydropterin + 4-Aminobenzoate <=> Dihydropteroate + H2O (R03066, EC 2.5.1.15). Catalysed by dihydropteroate synthase: folP (Z4539).
10) From the product of step 8: 6-Hydroxymethyl-7,8-dihydropterin diphosphate <=> Dihydropteroate. 6-Hydroxymethyl-7,8-dihydropterin diphosphate + 4-Aminobenzoate <=> Diphosphate + Dihydropteroate (R03067, EC 2.5.1.15). Catalysed by dihydropteroate synthase: folP.
11) Dihydropteroate <=> Dihydrofolate. ATP + Dihydropteroate + L-Glutamate <=> ADP + Orthophosphate + Dihydrofolate (R02237, EC 6.3.2.12, 6.3.2.17). Catalysed by dihydrofolate synthase / folylpolyglutamate synthase: folC (Z3577).
12) Dihydrofolate <=> Tetrahydrofolate. Tetrahydrofolate + NAD+ <=> Dihydrofolate + NADH + H+ (R00936, EC 1.5.1.3). Catalysed by dihydrofolate reductase: dihydrofolate reductase type I (Z0055); dihydromonapterin reductase / dihydrofolate reductase: ydgB (Z2606). Alternatively: Tetrahydrofolate + NADP+ <=> Dihydrofolate + NADPH + H+ (R00939, EC 1.5.1.3). Catalysed by dihydrofolate reductase: dihydrofolate reductase type I; dihydromonapterin reductase / dihydrofolate reductase: ydgB.

## Citrate cycle (TCA cycle, Krebs cycle) (module M00009, complete in this genome)
1) Acetyl-CoA + Oxaloacetate <=> Citrate. Citrate + CoA <=> Acetyl-CoA + H2O + Oxaloacetate (R00351, EC 2.3.3.1, 2.3.3.5). Catalysed by citrate synthase: gltA (Z0873); 2-methylcitrate synthase: prpC (Z0428).
2) Citrate <=> Isocitrate. Citrate <=> cis-Aconitate + H2O (R01325, EC 4.2.1.3). Catalysed by aconitate hydratase 2 / 2-methylisocitrate dehydratase: acnB (Z0128); aconitate hydratase A / 2-methylisocitrate dehydratase: acnA (Z2532). Then: Isocitrate <=> cis-Aconitate + H2O (R01900, EC 4.2.1.3). Catalysed by aconitate hydratase 2 / 2-methylisocitrate dehydratase: acnB; aconitate hydratase A / 2-methylisocitrate dehydratase: acnA. Alternatively: Citrate <=> Isocitrate (R01324, EC 4.2.1.3). Catalysed by aconitate hydratase 2 / 2-methylisocitrate dehydratase: acnB; aconitate hydratase A / 2-methylisocitrate dehydratase: acnA.
3) Isocitrate <=> 2-Oxoglutarate. Isocitrate + NADP+ <=> Oxalosuccinate + NADPH + H+ (R01899, EC 1.1.1.42). Catalysed by isocitrate dehydrogenase: icdA (Z1865). Then: Oxalosuccinate <=> 2-Oxoglutarate + CO2 (R00268, EC 1.1.1.42). Catalysed by isocitrate dehydrogenase: icdA. Alternatively: Isocitrate + NADP+ <=> 2-Oxoglutarate + CO2 + NADPH + H+ (R00267, EC 1.1.1.42). Catalysed by isocitrate dehydrogenase: icdA.
4) 2-Oxoglutarate + Enzyme N6-(lipoyl)lysine => [Dihydrolipoyllysine-residue succinyltransferase] S-succinyldihydrolipoyllysine. 2-Oxoglutarate + Thiamin diphosphate <=> 3-Carboxy-1-hydroxypropyl-ThPP + CO2 (R00621, EC 1.2.4.2). Catalysed by 2-oxoglutarate dehydrogenase E1 component: sucA (Z0880). Then: 3-Carboxy-1-hydroxypropyl-ThPP + Enzyme N6-(lipoyl)lysine <=> [Dihydrolipoyllysine-residue succinyltransferase] S-succinyldihydrolipoyllysine + Thiamin diphosphate (R03316, EC 1.2.4.2). Catalysed by 2-oxoglutarate dehydrogenase E1 component: sucA. Alternatively: 2-Oxoglutarate + Enzyme N6-(lipoyl)lysine <=> [Dihydrolipoyllysine-residue succinyltransferase] S-succinyldihydrolipoyllysine + CO2 (R01700, EC 1.2.4.2). Catalysed by 2-oxoglutarate dehydrogenase E1 component: sucA.
5) [Dihydrolipoyllysine-residue succinyltransferase] S-succinyldihydrolipoyllysine => Succinyl-CoA + Enzyme N6-(dihydrolipoyl)lysine. Succinyl-CoA + Enzyme N6-(dihydrolipoyl)lysine <=> CoA + [Dihydrolipoyllysine-residue succinyltransferase] S-succinyldihydrolipoyllysine (R02570, EC 2.3.1.61). Catalysed by 2-oxoglutarate dehydrogenase E2 component (dihydrolipoamide succinyltransferase): sucB (Z0881).
6) Enzyme N6-(dihydrolipoyl)lysine <=> Enzyme N6-(lipoyl)lysine. Enzyme N6-(dihydrolipoyl)lysine + NAD+ <=> Enzyme N6-(lipoyl)lysine + NADH + H+ (R07618, EC 1.8.1.4). Catalysed by dihydrolipoyl dehydrogenase: lpdA (Z0126).
7) Succinyl-CoA <=> Succinate. ATP + Succinate + CoA <=> ADP + Orthophosphate + Succinyl-CoA (R00405, EC 6.2.1.5). Catalysed by succinyl-CoA synthetase alpha subunit: sucD (Z0883); succinyl-CoA synthetase beta subunit: sucC (Z0882).
8) Succinate <=> Fumarate. Quinone + Succinate <=> Hydroquinone + Fumarate (R02164, EC 1.3.5.1). Catalysed by succinate dehydrogenase flavoprotein subunit: sdhA (Z0877); succinate dehydrogenase iron-sulfur subunit: sdhB (Z0878); succinate dehydrogenase cytochrome b subunit: sdhC (Z0875); succinate dehydrogenase membrane anchor subunit: sdhD (Z0876); succinate dehydrogenase flavoprotein subunit: frdA (Z5762); succinate dehydrogenase iron-sulfur subunit: frdB (Z5760); succinate dehydrogenase subunit C: frdC (Z5759); succinate dehydrogenase subunit D: frdD (Z5758).
9) Fumarate <=> (S)-Malate. (S)-Malate <=> Fumarate + H2O (R01082, EC 4.2.1.2). Catalysed by fumarate hydratase D: Z2703; fumarate hydratase, class I: Z0887, fumA (Z2615), fumB (Z5724); fumarate hydratase, class II: fumC (Z2614); fumarate hydratase E: yggD (Z4274).
10) (S)-Malate <=> Oxaloacetate. (S)-Malate + NAD+ <=> Oxaloacetate + NADH + H+ (R00342, EC 1.1.1.37). Catalysed by malate dehydrogenase: mdh (Z4595). Alternatively: (S)-Malate + Quinone <=> Oxaloacetate + Hydroquinone (R00361, EC 1.1.5.4). Catalysed by malate dehydrogenase (quinone): yojH (Z3468).

## De novo purine biosynthesis, PRPP + glutamine => IMP (module M00048, complete in this genome)
1) 5-Phospho-alpha-D-ribose 1-diphosphate + L-Glutamine <=> 5-Phosphoribosylamine. 5-Phosphoribosylamine + Diphosphate + L-Glutamate <=> L-Glutamine + 5-Phospho-alpha-D-ribose 1-diphosphate + H2O (R01072, EC 2.4.2.14). Catalysed by amidophosphoribosyltransferase: purF (Z3574).
2) 5-Phosphoribosylamine <=> 5'-Phosphoribosylglycinamide. ATP + 5-Phosphoribosylamine + Glycine <=> ADP + Orthophosphate + 5'-Phosphoribosylglycinamide (R04144, EC 6.3.4.13). Catalysed by phosphoribosylamine---glycine ligase: purD (Z5582).
3) 5'-Phosphoribosylglycinamide <=> 5'-Phosphoribosyl-N-formylglycinamide. 10-Formyltetrahydrofolate + 5'-Phosphoribosylglycinamide <=> Tetrahydrofolate + 5'-Phosphoribosyl-N-formylglycinamide (R04325, EC 2.1.2.2). Catalysed by phosphoribosylglycinamide formyltransferase 1: purN (Z3763). Alternatively: Formate + ATP + 5'-Phosphoribosylglycinamide <=> ADP + Orthophosphate + 5'-Phosphoribosyl-N-formylglycinamide (R06974, EC 6.3.1.21). Catalysed by phosphoribosylglycinamide formyltransferase 2: purT (Z2901).
4) 5'-Phosphoribosyl-N-formylglycinamide <=> 2-(Formamido)-N1-(5'-phosphoribosyl)acetamidine. ATP + 5'-Phosphoribosyl-N-formylglycinamide + L-Glutamine + H2O <=> ADP + Orthophosphate + 2-(Formamido)-N1-(5'-phosphoribosyl)acetamidine + L-Glutamate (R04463, EC 6.3.5.3). Catalysed by phosphoribosylformylglycinamidine synthase: purL (Z3835).
5) 2-(Formamido)-N1-(5'-phosphoribosyl)acetamidine <=> Aminoimidazole ribotide. ATP + 2-(Formamido)-N1-(5'-phosphoribosyl)acetamidine <=> ADP + Orthophosphate + Aminoimidazole ribotide (R04208, EC 6.3.3.1). Catalysed by phosphoribosylformylglycinamidine cyclo-ligase: purM (Z3762).
6) Aminoimidazole ribotide <=> 5-Carboxyamino-1-(5-phospho-D-ribosyl)imidazole. ATP + Aminoimidazole ribotide + HCO3- <=> ADP + Orthophosphate + 5-Carboxyamino-1-(5-phospho-D-ribosyl)imidazole (R07404, EC 6.3.4.18). Catalysed by 5-(carboxyamino)imidazole ribonucleotide synthase: purK (Z0677).
7) 5-Carboxyamino-1-(5-phospho-D-ribosyl)imidazole <=> 1-(5-Phospho-D-ribosyl)-5-amino-4-imidazolecarboxylate (R07405, EC 5.4.99.18). Catalysed by 5-(carboxyamino)imidazole ribonucleotide mutase: purE (Z0678).
